Plant polysaccharide degradation in Bifidobacterium longum longum ATCC 55813
Subsystem of AGORA 1.03 Bifidobacterium longum longum ATCC 55813, a genome-scale metabolic model of Bifidobacterium longum longum ATCC 55813. It holds 8 reactions and 9 genes.

1. arabinotriose arabinosidase
   Arabinotriose + 2 H2O → 3 L-arabinose  (extracellular space)
   Genes: 548480.3.peg.1012 or 548480.3.peg.1471 or 548480.3.peg.216 or 548480.3.peg.248 or 548480.3.peg.620

2. Arabinogalactan degradation by beta-galactosidase, endo-arabinofuranosidase and beta-glucuronidase, extracellular/periplasmatic
   Larch arabinogalactan, gal/ara 6:1, small amount of glcur, MW ~ 116000 + 659 H2O → 92 L-arabinose + 552 D-Galactose + 15 D-glucuronate + 15 H+  (extracellular space)

3. Alpha-galactosidase (EC 3.2.1.22)
   H2O + mannotriose (beta-1,4) ⇌ D-Galactose + Melibiose  (cytosol)
   Genes: 548480.3.peg.1598

4. a-galactosidase (stachyose)
   H2O + Stachyose ⇌ D-Galactose + Raffinose  (cytosol)
   Genes: 548480.3.peg.1598

5. Raffinose galactohydrolase, EC 3.2.1, 3.2.1.22
   H2O + Raffinose → D-Galactose + Sucrose  (cytosol)
   Genes: 548480.3.peg.1598

6. sucrose hydrolyzing enzyme, EC 2.4.1.10, 2.4.1.4, 2.4.1.9
   H2O + Sucrose → D-Fructose + D-glucose  (cytosol)
   Genes: 548480.3.peg.1582 or 548480.3.peg.572

7. raffinose hydrolyzing enzyme, EC 3.2.1.26
   H2O + Raffinose → D-Fructose + Melibiose  (cytosol)
   Genes: 548480.3.peg.942

8. a-galactosidase (melibiose), EC 3.2.1.22
   H2O + Melibiose → D-Galactose + D-glucose  (cytosol)
   Genes: 548480.3.peg.1598

Genes: 548480.3.peg.1012, 548480.3.peg.1471, 548480.3.peg.216, 548480.3.peg.248, 548480.3.peg.620, 548480.3.peg.1598, 548480.3.peg.942, 548480.3.peg.1582, 548480.3.peg.572